filtered-Reactions.tbl (DriesClose/Validation-PaRMMoSaHN): guanosine nucleotides degradation II
Organism: an organism or community that the file does not name
27 reactions and 3 genes.

1. Adenosine 5'-monophosphate phosphohydrolase (rxn00132_c0), EC 3.1.3.5
   H2O + AMP → Phosphate + Adenosine  (cytosol)
   Genes: MAHDIM_06510 or MAHDIM_08245

2. Adenosine ribohydrolase (rxn00927_c0), EC 3.2.2.1
   H2O + Adenosine → Adenine + D-Ribose  (cytosol)
   Genes: MAHDIM_07145

3. Xanthosine ribohydrolase (rxn01545_c0), EC 3.2.2.1
   H2O + Xanthosine ⇌ D-Ribose + XAN  (cytosol)
   Genes: MAHDIM_07145

4. N-D-ribosylpurine ribohydrolase (rxn01683_c0), EC 3.2.2.1
   H2O + Nebularine ⇌ D-Ribose + Purine  (cytosol)
   Genes: MAHDIM_07145

5. N-D-ribosylpurine ribohydrolase (rxn15319_c0), EC 3.2.2.1
   H2O + Nebularine ⇌ Purine + beta-D-Ribofuranose  (cytosol)
   Genes: MAHDIM_07145

6. Adenosine ribohydrolase (rxn15162_c0), EC 3.2.2.1
   H2O + Adenosine ⇌ Adenine + beta-D-Ribofuranose  (cytosol)
   Genes: MAHDIM_07145

7. Guanosine ribohydrolase (rxn15229_c0), EC 3.2.2.1
   H2O + Guanosine ⇌ Guanine + beta-D-Ribofuranose  (cytosol)
   Genes: MAHDIM_07145

8. Inosine ribohydrolase (rxn15248_c0), EC 3.2.2.1
   H2O + Inosine ⇌ HYXN + beta-D-Ribofuranose  (cytosol)
   Genes: MAHDIM_07145

9. Xanthosine ribohydrolase (rxn15307_c0), EC 3.2.2.1
   H2O + Xanthosine ⇌ XAN + beta-D-Ribofuranose  (cytosol)
   Genes: MAHDIM_07145

10. Cytidine-5'-monophosphate phosphohydrolase (rxn00363_c0), EC 3.1.3.5
   H2O + CMP → Phosphate + Cytidine  (cytosol)
   Genes: MAHDIM_06510 or MAHDIM_08245

11. Uridine 5'-monophosphate phosphohydrolase (rxn00708_c0), EC 3.1.3.5
   H2O + UMP → Phosphate + Uridine  (cytosol)
   Genes: MAHDIM_06510 or MAHDIM_08245

12. Inosine 5'-monophosphate phosphohydrolase (rxn00831_c0), EC 3.1.3.5
   H2O + IMP → Phosphate + Inosine  (cytosol)
   Genes: MAHDIM_06510 or MAHDIM_08245

13. Inosine ribohydrolase (rxn01299_c0), EC 3.2.2.1
   H2O + Inosine → D-Ribose + HYXN  (cytosol)
   Genes: MAHDIM_07145

14. Guanosine 5'-monophosphate phosphohydrolase (rxn00913_c0), EC 3.1.3.5
   H2O + GMP → Phosphate + Guanosine  (cytosol)
   Genes: MAHDIM_06510 or MAHDIM_08245

15. Guanosine ribohydrolase (rxn01226_c0), EC 3.2.2.1
   H2O + Guanosine → D-Ribose + Guanine  (cytosol)
   Genes: MAHDIM_07145

16. Thymidylate 5'-phosphohydrolase (rxn01145_c0), EC 3.1.3.5
   H2O + dTMP → Phosphate + Thymidine  (cytosol)
   Genes: MAHDIM_06510 or MAHDIM_08245

17. 2'-Deoxycytidine 5'-monophosphate phosphohydrolase (rxn01218_c0), EC 3.1.3.5
   H2O + dCMP → Phosphate + Deoxycytidine  (cytosol)
   Genes: MAHDIM_06510 or MAHDIM_08245

18. 2'-Deoxyguanosine 5'-monophosphate phosphohydrolase (rxn01445_c0), EC 3.1.3.5
   H2O + dGMP → Phosphate + Deoxyguanosine  (cytosol)
   Genes: MAHDIM_06510 or MAHDIM_08245

19. 2'-Deoxyadenosine 5'-monophosphate phosphohydrolase (rxn01507_c0), EC 3.1.3.5
   H2O + dAMP → Phosphate + Deoxyadenosine  (cytosol)
   Genes: MAHDIM_06510 or MAHDIM_08245

20. 2'-Deoxyuridine 5'-monophosphate phosphohydrolase (rxn01521_c0), EC 3.1.3.5
   H2O + dUMP → Phosphate + Deoxyuridine  (cytosol)
   Genes: MAHDIM_06510 or MAHDIM_08245

21. Nicotinamide ribonucleotide phosphohydrolase (rxn01670_c0), EC 3.1.3.5
   H2O + Nicotinamide ribonucleotide → Phosphate + N-Ribosylnicotinamide  (cytosol)
   Genes: MAHDIM_06510 or MAHDIM_08245

22. N-Ribosylnicotinamide ribohydrolase (rxn00942_c0), EC 3.2.2.1
   H2O + N-Ribosylnicotinamide → H+ + D-Ribose + Nicotinamide  (cytosol)
   Genes: MAHDIM_07145

23. N-ribosylnicotinamide ribohydrolase (rxn15165_c0), EC 3.2.2.1
   H2O + N-Ribosylnicotinamide → H+ + Nicotinamide + beta-D-Ribofuranose  (cytosol)
   Genes: MAHDIM_07145

24. Xanthosine 5'-phosphate phosphohydrolase (rxn01961_c0), EC 3.1.3.5
   H2O + XMP → Phosphate + Xanthosine  (cytosol)
   Genes: MAHDIM_06510 or MAHDIM_08245

25. Nicotinate D-ribonucleotide phosphohydrolase (rxn02400_c0), EC 3.1.3.5
   H2O + Nicotinate ribonucleotide → Phosphate + Nicotinate D-ribonucleoside  (cytosol)
   Genes: MAHDIM_06510 or MAHDIM_08245

26. 5'-ribonucleotide phosphohydrolase (rxn05050_c0), EC 3.1.3.5
   H2O + 5'-Ribonucleotide → Phosphate + H+ + Ribonucleoside  (cytosol)
   Genes: MAHDIM_06510 or MAHDIM_08245

27. 5'-nucleotidase (dIMP) (rxn09010_c0), EC 3.1.3.5
   H2O + dIMP → Phosphate + Deoxyinosine  (cytosol)
   Genes: MAHDIM_06510 or MAHDIM_08245

Genes: MAHDIM_06510, MAHDIM_08245, MAHDIM_07145